# Non-homologous end-joining - Devosia sp. SD17-2
KEGG pathway devs03450
Organism: Devosia sp. SD17-2 (Prokaryotes > Bacteria > Alphaproteobacteria > Devosia)
Projected from a reference pathway through KEGG orthologs, so not all of it need apply to this organism.
Only part of this genome's gene assignments is listed here.
Class: Genetic Information Processing > Replication and repair

[Genes]
ligD (NYQ88_17715): bifunctional non-homologous end joining protein LigD [K01971; EC 6.5.1.1]
